One subsystem of EMBL GEMs Desulfovibrio piger, a genome-scale metabolic model of Desulfovibrio piger: 30 reactions and 18 genes.
The model file names no subsystems; reactions are grouped by the subsystem or pathway that their identifiers have in BiGG, VMH, KEGG or MetaCyc, so a group may be only a fragment of its pathway.

1. Acetaldehyde reversible transport
   Acetaldehyde [extracellular space] ⇌ Acetaldehyde [cytosol]
   Genes: none (spontaneous)

2. L alanine reversible transport via proton symport
   L-Alanine [extracellular space] + H+ [extracellular space] ⇌ L-Alanine [cytosol] + H+ [cytosol]
   Genes: WP_072334069.1 or WP_072334171.1

3. Alanine-Sodium symporter
   L-Alanine [extracellular space] + Sodium [extracellular space] → L-Alanine [cytosol] + Sodium [cytosol]
   Genes: WP_072334171.1

4. Benzoate transport (diffusion)
   Benzoate [extracellular space] ⇌ Benzoate [cytosol]
   Genes: none (spontaneous)

5. CO2 transporter via diffusion
   CO2 [extracellular space] ⇌ CO2 [cytosol]
   Genes: none (spontaneous)

6. D lactate transport via proton symport
   H+ [extracellular space] + D-Lactate [extracellular space] ⇌ H+ [cytosol] + D-Lactate [cytosol]
   Genes: WP_072335380.1 or WP_072336743.1

7. Glyceraldehyde facilitated diffusion
   D-Glyceraldehyde [extracellular space] ⇌ D-Glyceraldehyde [cytosol]
   Genes: WP_072332028.1

8. Glycolate transport via proton symport, reversible
   Glycolate [extracellular space] + H+ [extracellular space] ⇌ Glycolate [cytosol] + H+ [cytosol]
   Genes: WP_072335380.1

9. Glycerol transport via channel
   Glycerol [cytosol] ⇌ Glycerol [extracellular space]
   Genes: WP_072332028.1

10. Glycine reversible transport via proton symport
   Glycine [extracellular space] + H+ [extracellular space] ⇌ Glycine [cytosol] + H+ [cytosol]
   Genes: WP_072334069.1 or WP_072334171.1

11. Guanine reversible transport via proton symport
   Guanine [extracellular space] + H+ [extracellular space] → Guanine [cytosol] + H+ [cytosol]
   Genes: WP_072336314.1

12. H2O transport via diffusion
   H2O [extracellular space] ⇌ H2O [cytosol]
   Genes: none (spontaneous)

13. H2St
   Hydrogen sulfide [extracellular space] ⇌ Hydrogen sulfide [cytosol]
   Genes: none (spontaneous)

14. Hypoxanthine reversible transport via proton symport
   H+ [extracellular space] + Hypoxanthine [extracellular space] → H+ [cytosol] + Hypoxanthine [cytosol]
   Genes: WP_072336314.1

15. Indole transport via proton symport, reversible
   H+ [extracellular space] + Indole [extracellular space] ⇌ H+ [cytosol] + Indole [cytosol]
   Genes: WP_083575312.1

16. Potassium reversible transport  via proton symport
   H+ [extracellular space] + Potassium [extracellular space] → H+ [cytosol] + Potassium [cytosol]
   Genes: WP_072332667.1 or WP_072334623.1 or (WP_072334623.1 and WP_072334626.1)

17. L lactate reversible transport via proton symport
   H+ [extracellular space] + L-Lactate [extracellular space] ⇌ H+ [cytosol] + L-Lactate [cytosol]
   Genes: WP_072335380.1

18. Sodium proton antiporter  HNA is 11
   Sodium [cytosol] + H+ [extracellular space] → H+ [cytosol] + Sodium [extracellular space]
   Genes: WP_072333541.1 or WP_072335882.1

19. Ammonia reversible transport
   Ammonium [extracellular space] ⇌ Ammonium [cytosol]
   Genes: WP_072332281.1 (can also be spontaneous)

20. NO transport (diffusion)
   Nitric oxide [extracellular space] ⇌ Nitric oxide [cytosol]

21. O2 transport  diffusion
   O2 [extracellular space] ⇌ O2 [cytosol]
   Genes: none (spontaneous)

22. Phosphate reversible transport via symport
   H+ [extracellular space] + Phosphate [extracellular space] ⇌ H+ [cytosol] + Phosphate [cytosol]
   Genes: WP_072337453.1

23. Pantothenate sodium symporter
   Sodium [extracellular space] + (R)-Pantothenate [extracellular space] ⇌ Sodium [cytosol] + (R)-Pantothenate [cytosol]
   Genes: WP_072333520.1

24. L proline reversible transport via proton symport
   H+ [extracellular space] + L-Proline [extracellular space] ⇌ H+ [cytosol] + L-Proline [cytosol]
   Genes: WP_072333764.1

25. Spermidine transport out via proton antiport
   Spermidine [cytosol] + H+ [extracellular space] → H+ [cytosol] + Spermidine [extracellular space]

26. Succinate transport via proton symport
   H+ [extracellular space] + Succinate [extracellular space] ⇌ H+ [cytosol] + Succinate [cytosol]
   Genes: WP_083575238.1

27. Uracil transport via facilated diffusion
   Uracil [extracellular space] ⇌ Uracil [cytosol]
   Genes: WP_072333502.1

28. Urea transport via facilitate diffusion
   Urea [extracellular space] ⇌ Urea [cytosol]
   Genes: WP_072332028.1

29. Alpha ketoglutaratemalate transporter
   2-Oxoglutarate [cytosol] + L-Malate [extracellular space] ⇌ L-Malate [cytosol] + 2-Oxoglutarate [extracellular space]
   Genes: WP_083575238.1

30. 2 oxoglutarate reversible transport via symport
   2-Oxoglutarate [extracellular space] + H+ [extracellular space] ⇌ 2-Oxoglutarate [cytosol] + H+ [cytosol]
   Genes: WP_083575238.1

Subsystem: Transport, extracellular